Reactions with no subsystem in an organism or community that the file does not name (part 15 of 494)
Subsystem of ME_matrix_GlcAer_WT (opencobra/cobratoolbox), a genome-scale metabolic model of an organism or community that the file does not name. It holds 61636 reactions.

- IlvN_IlvB_cplx_inact -> IlvN_IlvB_cplx + DM_IlvN_IlvB_cplx_ProtM_min_slack + DM_IlvN_IlvB_cplx_ProtM_max_slack. IlvN_IlvB_DREC, no gene assigned.
- IlvN_IlvB_cplx + DM_IlvN_IlvB_cplx_ProtM_min_slack + 100000 DM_IlvN_IlvB_cplx_ProtM_max_slack ->. DM_IlvN_IlvB_cplx, no gene assigned.
- DgoA_mono + g3p + pyr -> DgoA_g3p_cplx_R. DDPGALA_DgoA_E, no gene assigned.
- DgoA_g3p_cplx_R -> DgoA_2dh3dgal6p_cplx_R. DDPGALA_DgoA_F, no gene assigned.
- DgoA_2dh3dgal6p_cplx_R -> 2dh3dgal6p + DgoA_mono_inact. DDPGALA_DgoA_G, no gene assigned.
- DgoA_mono + 2dh3dgal6p -> DgoA_2dh3dgal6p_cplx. DDPGALA_DgoA_A, no gene assigned.
- DgoA_2dh3dgal6p_cplx -> DgoA_g3p_cplx. DDPGALA_DgoA_B, no gene assigned.
- DgoA_g3p_cplx -> g3p + pyr + DgoA_mono_inact. DDPGALA_DgoA_C, no gene assigned.
- DgoA_mono_inact -> DgoA_mono + DM_DgoA_mono_ProtM_min_slack + DM_DgoA_mono_ProtM_max_slack. DgoA_DREC, no gene assigned.
- DgoA_mono + DM_DgoA_mono_ProtM_min_slack + 100000 DM_DgoA_mono_ProtM_max_slack ->. DM_DgoA_mono, no gene assigned.
- GapA_mono + NAD+ + Phosphate + g3p -> GapA_g3p_cplx. GAPD_GapA_A, no gene assigned.
- GapA_g3p_cplx -> GapA_13dpg_cplx. GAPD_GapA_B, no gene assigned.
- GapA_13dpg_cplx -> H+ + NADH + 13dpg + GapA_mono_inact. GAPD_GapA_C, no gene assigned.
- GapA_mono + H+ + NADH + 13dpg -> GapA_13dpg_cplx_R. GAPD_GapA_E, no gene assigned.
- GapA_13dpg_cplx_R -> GapA_g3p_cplx_R. GAPD_GapA_F, no gene assigned.
- GapA_g3p_cplx_R -> NAD+ + Phosphate + g3p + GapA_mono_inact. GAPD_GapA_G, no gene assigned.
- GapA_mono_inact -> GapA_mono + DM_GapA_mono_ProtM_min_slack + DM_GapA_mono_ProtM_max_slack. GapA_DREC, no gene assigned.
- GapA_mono + DM_GapA_mono_ProtM_min_slack + 100000 DM_GapA_mono_ProtM_max_slack ->. DM_GapA_mono, no gene assigned.
- TalA_mono + g3p + s7p -> TalA_s7p_cplx. TALA_TalA_A, no gene assigned.
- TalA_s7p_cplx -> TalA_e4p_cplx. TALA_TalA_B, no gene assigned.
- TalA_e4p_cplx -> e4p + f6p + TalA_mono_inact. TALA_TalA_C, no gene assigned.
- TalA_mono_inact -> TalA_mono + DM_TalA_mono_ProtM_min_slack + DM_TalA_mono_ProtM_max_slack. TalA_DREC, no gene assigned.
- TalA_mono + DM_TalA_mono_ProtM_min_slack + 100000 DM_TalA_mono_ProtM_max_slack ->. DM_TalA_mono, no gene assigned.
- TalA_mono + e4p + f6p -> TalA_e4p_cplx_R. TALA_TalA_E, no gene assigned.
- TalA_e4p_cplx_R -> TalA_s7p_cplx_R. TALA_TalA_F, no gene assigned.
- TalA_s7p_cplx_R -> g3p + s7p + TalA_mono_inact. TALA_TalA_G, no gene assigned.
- FsaB_mono + dha + g3p -> FsaB_dha_cplx_R. F6PA_FsaB_E, no gene assigned.
- FsaB_dha_cplx_R -> FsaB_f6p_cplx_R. F6PA_FsaB_F, no gene assigned.
- FsaB_f6p_cplx_R -> f6p + FsaB_mono_inact. F6PA_FsaB_G, no gene assigned.
- FsaB_mono_inact -> FsaB_mono + DM_FsaB_mono_ProtM_min_slack + DM_FsaB_mono_ProtM_max_slack. FsaB_DREC, no gene assigned.
- FsaB_mono + DM_FsaB_mono_ProtM_min_slack + 100000 DM_FsaB_mono_ProtM_max_slack ->. DM_FsaB_mono, no gene assigned.
- FsaB_mono + f6p -> FsaB_f6p_cplx. F6PA_FsaB_A, no gene assigned.
- FsaB_f6p_cplx -> FsaB_dha_cplx. F6PA_FsaB_B, no gene assigned.
- FsaB_dha_cplx -> dha + g3p + FsaB_mono_inact. F6PA_FsaB_C, no gene assigned.
- TktA_mono + g3p + s7p -> TktA_s7p_cplx_R. TKT1_TktA_E, no gene assigned.
- TktA_s7p_cplx_R -> TktA_xu5p-D_cplx_R. TKT1_TktA_F, no gene assigned.
- TktA_xu5p-D_cplx_R -> r5p + xu5p-D + TktA_mono_inact. TKT1_TktA_G, no gene assigned.
- TktA_mono_inact -> TktA_mono + DM_TktA_mono_ProtM_min_slack + DM_TktA_mono_ProtM_max_slack. TktA_DREC, no gene assigned.
- TktA_mono + DM_TktA_mono_ProtM_min_slack + 100000 DM_TktA_mono_ProtM_max_slack ->. DM_TktA_mono, no gene assigned.
- TktA_mono + r5p + xu5p-D -> TktA_xu5p-D_cplx. TKT1_TktA_A, no gene assigned.
- TktA_xu5p-D_cplx -> TktA_s7p_cplx. TKT1_TktA_B, no gene assigned.
- TktA_s7p_cplx -> g3p + s7p + TktA_mono_inact. TKT1_TktA_C, no gene assigned.
- TktB_mono + g3p + s7p -> TktB_s7p_cplx_R. TKT1_TktB_E, no gene assigned.
- TktB_s7p_cplx_R -> TktB_xu5p-D_cplx_R. TKT1_TktB_F, no gene assigned.
- TktB_xu5p-D_cplx_R -> r5p + xu5p-D + TktB_mono_inact. TKT1_TktB_G, no gene assigned.
- TktB_mono_inact -> TktB_mono + DM_TktB_mono_ProtM_min_slack + DM_TktB_mono_ProtM_max_slack. TktB_DREC, no gene assigned.
- TktB_mono + DM_TktB_mono_ProtM_min_slack + 100000 DM_TktB_mono_ProtM_max_slack ->. DM_TktB_mono, no gene assigned.
- TktB_mono + r5p + xu5p-D -> TktB_xu5p-D_cplx. TKT1_TktB_A, no gene assigned.
- TktB_xu5p-D_cplx -> TktB_s7p_cplx. TKT1_TktB_B, no gene assigned.
- TktB_s7p_cplx -> g3p + s7p + TktB_mono_inact. TKT1_TktB_C, no gene assigned.
- TktA_mono + f6p + g3p -> TktA_g3p_cplx_R. TKT2_TktA_E, no gene assigned.
- TktA_g3p_cplx_R -> TktA_e4p_cplx_R. TKT2_TktA_F, no gene assigned.
- TktA_e4p_cplx_R -> e4p + xu5p-D + TktA_mono_inact. TKT2_TktA_G, no gene assigned.
- Epd_mono + H2O + NAD+ + e4p -> Epd_e4p_cplx. E4PD_Epd_A, no gene assigned.
- Epd_e4p_cplx -> Epd_4per_cplx. E4PD_Epd_B, no gene assigned.
- Epd_4per_cplx -> 2 H+ + NADH + 4per + Epd_mono_inact. E4PD_Epd_C, no gene assigned.
- PdxB_mono + NAD+ + 4per -> PdxB_4per_cplx. PERD_PdxB_A, no gene assigned.
- PdxB_4per_cplx -> PdxB_ohpb_cplx. PERD_PdxB_B, no gene assigned.
- PdxB_ohpb_cplx -> H+ + NADH + ohpb + PdxB_mono_inact. PERD_PdxB_C, no gene assigned.
- PdxB_mono_inact -> PdxB_mono + DM_PdxB_mono_ProtM_min_slack + DM_PdxB_mono_ProtM_max_slack. PdxB_DREC, no gene assigned.
- PdxB_mono + DM_PdxB_mono_ProtM_min_slack + 100000 DM_PdxB_mono_ProtM_max_slack ->. DM_PdxB_mono, no gene assigned.
- PdxB_mono + H+ + NADH + ohpb -> PdxB_ohpb_cplx_R. PERD_PdxB_E, no gene assigned.
- PdxB_ohpb_cplx_R -> PdxB_4per_cplx_R. PERD_PdxB_F, no gene assigned.
- PdxB_4per_cplx_R -> NAD+ + 4per + PdxB_mono_inact. PERD_PdxB_G, no gene assigned.
- Epd_mono + 2 H+ + NADH + 4per -> Epd_4per_cplx_R. E4PD_Epd_E, no gene assigned.
- Epd_4per_cplx_R -> Epd_e4p_cplx_R. E4PD_Epd_F, no gene assigned.
- Epd_e4p_cplx_R -> H2O + NAD+ + e4p + Epd_mono_inact. E4PD_Epd_G, no gene assigned.
- Epd_mono_inact -> Epd_mono + DM_Epd_mono_ProtM_min_slack + DM_Epd_mono_ProtM_max_slack. Epd_DREC, no gene assigned.
- Epd_mono + DM_Epd_mono_ProtM_min_slack + 100000 DM_Epd_mono_ProtM_max_slack ->. DM_Epd_mono, no gene assigned.
- TktA_mono + e4p + xu5p-D -> TktA_e4p_cplx. TKT2_TktA_A, no gene assigned.
- TktA_e4p_cplx -> TktA_g3p_cplx. TKT2_TktA_B, no gene assigned.
- TktA_g3p_cplx -> f6p + g3p + TktA_mono_inact. TKT2_TktA_C, no gene assigned.
- AlsE_mono + f6p -> AlsE_f6p_cplx_R. ALLULPE_AlsE_E, no gene assigned.
- AlsE_f6p_cplx_R -> AlsE_allul6p_cplx_R. ALLULPE_AlsE_F, no gene assigned.
- AlsE_allul6p_cplx_R -> allul6p + AlsE_mono_inact. ALLULPE_AlsE_G, no gene assigned.
- AlsE_mono_inact -> AlsE_mono + DM_AlsE_mono_ProtM_min_slack + DM_AlsE_mono_ProtM_max_slack. AlsE_DREC, no gene assigned.
- AlsE_mono + allul6p -> AlsE_allul6p_cplx. ALLULPE_AlsE_A, no gene assigned.
- AlsE_allul6p_cplx -> AlsE_f6p_cplx. ALLULPE_AlsE_B, no gene assigned.
- AlsE_f6p_cplx -> f6p + AlsE_mono_inact. ALLULPE_AlsE_C, no gene assigned.
- MtlD_mono + H+ + NADH + f6p -> MtlD_f6p_cplx_R. M1PD_MtlD_E, no gene assigned.
- MtlD_f6p_cplx_R -> MtlD_mnl1p_cplx_R. M1PD_MtlD_F, no gene assigned.
- MtlD_mnl1p_cplx_R -> NAD+ + D-Mannitol 1-phosphate + MtlD_mono_inact. M1PD_MtlD_G, no gene assigned.
- MtlD_mono_inact -> MtlD_mono + DM_MtlD_mono_ProtM_min_slack + DM_MtlD_mono_ProtM_max_slack. MtlD_DREC, no gene assigned.
- MtlD_mono + DM_MtlD_mono_ProtM_min_slack + 100000 DM_MtlD_mono_ProtM_max_slack ->. DM_MtlD_mono, no gene assigned.
- MtlD_mono + NAD+ + D-Mannitol 1-phosphate -> MtlD_mnl1p_cplx. M1PD_MtlD_A, no gene assigned.
- MtlD_mnl1p_cplx -> MtlD_f6p_cplx. M1PD_MtlD_B, no gene assigned.
- MtlD_f6p_cplx -> H+ + NADH + f6p + MtlD_mono_inact. M1PD_MtlD_C, no gene assigned.
- ManA_mono + f6p -> ManA_f6p_cplx_R. MAN6PI_ManA_E, no gene assigned.
- ManA_f6p_cplx_R -> ManA_man6p_cplx_R. MAN6PI_ManA_F, no gene assigned.
- ManA_man6p_cplx_R -> D-Mannose 6-phosphate + ManA_mono_inact. MAN6PI_ManA_G, no gene assigned.
- ManA_mono_inact -> ManA_mono + DM_ManA_mono_ProtM_min_slack + DM_ManA_mono_ProtM_max_slack. ManA_DREC, no gene assigned.
- ManA_mono + DM_ManA_mono_ProtM_min_slack + 100000 DM_ManA_mono_ProtM_max_slack ->. DM_ManA_mono, no gene assigned.
- ManA_mono + D-Mannose 6-phosphate -> ManA_man6p_cplx. MAN6PI_ManA_A, no gene assigned.
- ManA_man6p_cplx -> ManA_f6p_cplx. MAN6PI_ManA_B, no gene assigned.
- ManA_f6p_cplx -> f6p + ManA_mono_inact. MAN6PI_ManA_C, no gene assigned.
- PfkB_mono + ATP C10H12N5O13P3 + f6p -> PfkB_f6p_cplx. PFK_PfkB_A, no gene assigned.
- PfkB_f6p_cplx -> PfkB_fdp_cplx. PFK_PfkB_B, no gene assigned.
- PfkB_fdp_cplx -> ADP C10H12N5O10P2 + H+ + fdp + PfkB_mono_inact. PFK_PfkB_C, no gene assigned.
- PfkB_mono_inact -> PfkB_mono + DM_PfkB_mono_ProtM_min_slack + DM_PfkB_mono_ProtM_max_slack. PfkB_DREC, no gene assigned.
- PfkB_mono + DM_PfkB_mono_ProtM_min_slack + 100000 DM_PfkB_mono_ProtM_max_slack ->. DM_PfkB_mono, no gene assigned.
- GlpX_mono + H2O + fdp -> GlpX_fdp_cplx. FBP_GlpX_A, no gene assigned.
- GlpX_fdp_cplx -> GlpX_f6p_cplx. FBP_GlpX_B, no gene assigned.
- GlpX_f6p_cplx -> Phosphate + f6p + GlpX_mono_inact. FBP_GlpX_C, no gene assigned.
- GlpX_mono_inact -> GlpX_mono + DM_GlpX_mono_ProtM_min_slack + DM_GlpX_mono_ProtM_max_slack. GlpX_DREC, no gene assigned.
- GlpX_mono + DM_GlpX_mono_ProtM_min_slack + 100000 DM_GlpX_mono_ProtM_max_slack ->. DM_GlpX_mono, no gene assigned.
- Pgi_mono + f6p -> Pgi_f6p_cplx_R. PGI_Pgi_E, no gene assigned.
- Pgi_f6p_cplx_R -> Pgi_g6p_cplx_R. PGI_Pgi_F, no gene assigned.
- Pgi_g6p_cplx_R -> g6p + Pgi_mono_inact. PGI_Pgi_G, no gene assigned.
- Pgi_mono_inact -> Pgi_mono + DM_Pgi_mono_ProtM_min_slack + DM_Pgi_mono_ProtM_max_slack. Pgi_DREC, no gene assigned.
- Pgi_mono + DM_Pgi_mono_ProtM_min_slack + 100000 DM_Pgi_mono_ProtM_max_slack ->. DM_Pgi_mono, no gene assigned.
- Pgi_mono + g6p -> Pgi_g6p_cplx. PGI_Pgi_A, no gene assigned.
- Pgi_g6p_cplx -> Pgi_f6p_cplx. PGI_Pgi_B, no gene assigned.
- Pgi_f6p_cplx -> f6p + Pgi_mono_inact. PGI_Pgi_C, no gene assigned.
- SrlD_mono + H+ + NADH + f6p -> SrlD_f6p_cplx_R. SBTPD_SrlD_E, no gene assigned.
- SrlD_f6p_cplx_R -> SrlD_sbt6p_cplx_R. SBTPD_SrlD_F, no gene assigned.
- SrlD_sbt6p_cplx_R -> NAD+ + D-Sorbitol 6-phosphate + SrlD_mono_inact. SBTPD_SrlD_G, no gene assigned.
- SrlD_mono_inact -> SrlD_mono + DM_SrlD_mono_ProtM_min_slack + DM_SrlD_mono_ProtM_max_slack. SrlD_DREC, no gene assigned.
- SrlD_mono + DM_SrlD_mono_ProtM_min_slack + 100000 DM_SrlD_mono_ProtM_max_slack ->. DM_SrlD_mono, no gene assigned.
- SrlD_mono + NAD+ + D-Sorbitol 6-phosphate -> SrlD_sbt6p_cplx. SBTPD_SrlD_A, no gene assigned.
- SrlD_sbt6p_cplx -> SrlD_f6p_cplx. SBTPD_SrlD_B, no gene assigned.
- SrlD_f6p_cplx -> H+ + NADH + f6p + SrlD_mono_inact. SBTPD_SrlD_C, no gene assigned.
- TktB_mono + f6p + g3p -> TktB_g3p_cplx_R. TKT2_TktB_E, no gene assigned.
- TktB_g3p_cplx_R -> TktB_e4p_cplx_R. TKT2_TktB_F, no gene assigned.
- TktB_e4p_cplx_R -> e4p + xu5p-D + TktB_mono_inact. TKT2_TktB_G, no gene assigned.
- AroG_mono + H2O + e4p + pep -> AroG_e4p_cplx. DDPA_AroG_A, no gene assigned.
- AroG_e4p_cplx -> AroG_2dda7p_cplx. DDPA_AroG_B, no gene assigned.
- AroG_2dda7p_cplx -> Phosphate + 2dda7p + AroG_mono_inact. DDPA_AroG_C, no gene assigned.
- AroG_mono_inact -> AroG_mono + DM_AroG_mono_ProtM_min_slack + DM_AroG_mono_ProtM_max_slack. AroG_DREC, no gene assigned.
- AroG_mono + DM_AroG_mono_ProtM_min_slack + 100000 DM_AroG_mono_ProtM_max_slack ->. DM_AroG_mono, no gene assigned.
- AroH_mono + H2O + e4p + pep -> AroH_e4p_cplx. DDPA_AroH_A, no gene assigned.
- AroH_e4p_cplx -> AroH_2dda7p_cplx. DDPA_AroH_B, no gene assigned.
- AroH_2dda7p_cplx -> Phosphate + 2dda7p + AroH_mono_inact. DDPA_AroH_C, no gene assigned.
- AroH_mono_inact -> AroH_mono + DM_AroH_mono_ProtM_min_slack + DM_AroH_mono_ProtM_max_slack. AroH_DREC, no gene assigned.
- AroH_mono + DM_AroH_mono_ProtM_min_slack + 100000 DM_AroH_mono_ProtM_max_slack ->. DM_AroH_mono, no gene assigned.
- TktB_mono + e4p + xu5p-D -> TktB_e4p_cplx. TKT2_TktB_A, no gene assigned.
- TktB_e4p_cplx -> TktB_g3p_cplx. TKT2_TktB_B, no gene assigned.
- TktB_g3p_cplx -> f6p + g3p + TktB_mono_inact. TKT2_TktB_C, no gene assigned.
- AraD_mono + xu5p-D -> AraD_xu5p-D_cplx_R. RBP4E_AraD_E, no gene assigned.
- AraD_xu5p-D_cplx_R -> AraD_ru5p-L_cplx_R. RBP4E_AraD_F, no gene assigned.
- AraD_ru5p-L_cplx_R -> ru5p-L + AraD_mono_inact. RBP4E_AraD_G, no gene assigned.
- AraD_mono_inact -> AraD_mono + DM_AraD_mono_ProtM_min_slack + DM_AraD_mono_ProtM_max_slack. AraD_DREC, no gene assigned.
- AraD_mono + ru5p-L -> AraD_ru5p-L_cplx. RBP4E_AraD_A, no gene assigned.
- AraD_ru5p-L_cplx -> AraD_xu5p-D_cplx. RBP4E_AraD_B, no gene assigned.
- AraD_xu5p-D_cplx -> xu5p-D + AraD_mono_inact. RBP4E_AraD_C, no gene assigned.
- UlaF_mono + xu5p-D -> UlaF_xu5p-D_cplx_R. RBP4E_UlaF_E, no gene assigned.
- UlaF_xu5p-D_cplx_R -> UlaF_ru5p-L_cplx_R. RBP4E_UlaF_F, no gene assigned.
- UlaF_ru5p-L_cplx_R -> ru5p-L + UlaF_mono_inact. RBP4E_UlaF_G, no gene assigned.
- UlaF_mono_inact -> UlaF_mono + DM_UlaF_mono_ProtM_min_slack + DM_UlaF_mono_ProtM_max_slack. UlaF_DREC, no gene assigned.
- UlaF_mono + DM_UlaF_mono_ProtM_min_slack + 100000 DM_UlaF_mono_ProtM_max_slack ->. DM_UlaF_mono, no gene assigned.
- UlaF_mono + ru5p-L -> UlaF_ru5p-L_cplx. RBP4E_UlaF_A, no gene assigned.
- UlaF_ru5p-L_cplx -> UlaF_xu5p-D_cplx. RBP4E_UlaF_B, no gene assigned.
- UlaF_xu5p-D_cplx -> xu5p-D + UlaF_mono_inact. RBP4E_UlaF_C, no gene assigned.
- SgbE_mono + xu5p-D -> SgbE_xu5p-D_cplx_R. RBP4E_SgbE_E, no gene assigned.
- SgbE_xu5p-D_cplx_R -> SgbE_ru5p-L_cplx_R. RBP4E_SgbE_F, no gene assigned.
- SgbE_ru5p-L_cplx_R -> ru5p-L + SgbE_mono_inact. RBP4E_SgbE_G, no gene assigned.
- SgbE_mono_inact -> SgbE_mono + DM_SgbE_mono_ProtM_min_slack + DM_SgbE_mono_ProtM_max_slack. SgbE_DREC, no gene assigned.
- SgbE_mono + DM_SgbE_mono_ProtM_min_slack + 100000 DM_SgbE_mono_ProtM_max_slack ->. DM_SgbE_mono, no gene assigned.
- SgbE_mono + ru5p-L -> SgbE_ru5p-L_cplx. RBP4E_SgbE_A, no gene assigned.
- SgbE_ru5p-L_cplx -> SgbE_xu5p-D_cplx. RBP4E_SgbE_B, no gene assigned.
- SgbE_xu5p-D_cplx -> xu5p-D + SgbE_mono_inact. RBP4E_SgbE_C, no gene assigned.
- Rpe_mono + xu5p-D -> Rpe_xu5p-D_cplx_R. RPE_Rpe_E, no gene assigned.
- Rpe_xu5p-D_cplx_R -> Rpe_ru5p-D_cplx_R. RPE_Rpe_F, no gene assigned.
- Rpe_ru5p-D_cplx_R -> ru5p-D + Rpe_mono_inact. RPE_Rpe_G, no gene assigned.
- Rpe_mono_inact -> Rpe_mono + DM_Rpe_mono_ProtM_min_slack + DM_Rpe_mono_ProtM_max_slack. Rpe_DREC, no gene assigned.
- Rpe_mono + DM_Rpe_mono_ProtM_min_slack + 100000 DM_Rpe_mono_ProtM_max_slack ->. DM_Rpe_mono, no gene assigned.
- Rpe_mono + ru5p-D -> Rpe_ru5p-D_cplx. RPE_Rpe_A, no gene assigned.
- Rpe_ru5p-D_cplx -> Rpe_xu5p-D_cplx. RPE_Rpe_B, no gene assigned.
- Rpe_xu5p-D_cplx -> xu5p-D + Rpe_mono_inact. RPE_Rpe_C, no gene assigned.
- SgcE_mono + xu5p-D -> SgcE_xu5p-D_cplx_R. RPE_SgcE_E, no gene assigned.
- SgcE_xu5p-D_cplx_R -> SgcE_ru5p-D_cplx_R. RPE_SgcE_F, no gene assigned.
- SgcE_ru5p-D_cplx_R -> ru5p-D + SgcE_mono_inact. RPE_SgcE_G, no gene assigned.
- SgcE_mono_inact -> SgcE_mono + DM_SgcE_mono_ProtM_min_slack + DM_SgcE_mono_ProtM_max_slack. SgcE_DREC, no gene assigned.
- SgcE_mono + DM_SgcE_mono_ProtM_min_slack + 100000 DM_SgcE_mono_ProtM_max_slack ->. DM_SgcE_mono, no gene assigned.
- SgcE_mono + ru5p-D -> SgcE_ru5p-D_cplx. RPE_SgcE_A, no gene assigned.
- SgcE_ru5p-D_cplx -> SgcE_xu5p-D_cplx. RPE_SgcE_B, no gene assigned.
- SgcE_xu5p-D_cplx -> xu5p-D + SgcE_mono_inact. RPE_SgcE_C, no gene assigned.
- GutQ_mono + ru5p-D -> GutQ_ru5p-D_cplx. A5PISO_GutQ_A, no gene assigned.
- GutQ_ru5p-D_cplx -> GutQ_ara5p_cplx. A5PISO_GutQ_B, no gene assigned.
- GutQ_ara5p_cplx -> D-Arabinose 5-phosphate + GutQ_mono_inact. A5PISO_GutQ_C, no gene assigned.
- GutQ_mono_inact -> GutQ_mono + DM_GutQ_mono_ProtM_min_slack + DM_GutQ_mono_ProtM_max_slack. GutQ_DREC, no gene assigned.
- GutQ_mono + DM_GutQ_mono_ProtM_min_slack + 100000 DM_GutQ_mono_ProtM_max_slack ->. DM_GutQ_mono, no gene assigned.
- GutQ_mono + D-Arabinose 5-phosphate -> GutQ_ara5p_cplx_R. A5PISO_GutQ_E, no gene assigned.
- GutQ_ara5p_cplx_R -> GutQ_ru5p-D_cplx_R. A5PISO_GutQ_F, no gene assigned.
- GutQ_ru5p-D_cplx_R -> ru5p-D + GutQ_mono_inact. A5PISO_GutQ_G, no gene assigned.
- RibB_mono + ru5p-D -> RibB_ru5p-D_cplx. DB4PS_RibB_A, no gene assigned.
- RibB_ru5p-D_cplx -> RibB_db4p_cplx. DB4PS_RibB_B, no gene assigned.
- RibB_db4p_cplx -> for + H+ + db4p + RibB_mono_inact. DB4PS_RibB_C, no gene assigned.
- RibB_mono_inact -> RibB_mono + DM_RibB_mono_ProtM_min_slack + DM_RibB_mono_ProtM_max_slack. RibB_DREC, no gene assigned.
- RibB_mono + DM_RibB_mono_ProtM_min_slack + 100000 DM_RibB_mono_ProtM_max_slack ->. DM_RibB_mono, no gene assigned.
- RibC_mono + 4-(1-D-Ribitylamino)-5-aminouracil + db4p -> RibC_db4p_cplx. RBFSa_RibC_A, no gene assigned.
- RibC_db4p_cplx -> RibC_dmlz_cplx. RBFSa_RibC_B, no gene assigned.
- RibC_dmlz_cplx -> 2 H2O + Phosphate + dmlz + RibC_mono_inact. RBFSa_RibC_C, no gene assigned.
- RibC_mono_inact -> RibC_mono + DM_RibC_mono_ProtM_min_slack + DM_RibC_mono_ProtM_max_slack. RibC_DREC, no gene assigned.
- RibC_mono + DM_RibC_mono_ProtM_min_slack + 100000 DM_RibC_mono_ProtM_max_slack ->. DM_RibC_mono, no gene assigned.
- RibE_mono + 2 dmlz -> RibE_dmlz_cplx. RBFSb_RibE_A, no gene assigned.
- RibE_dmlz_cplx -> RibE_4r5au_cplx. RBFSb_RibE_B, no gene assigned.
- RibE_4r5au_cplx -> 4-(1-D-Ribitylamino)-5-aminouracil + Riboflavin C17H20N4O6 + RibE_mono_inact. RBFSb_RibE_C, no gene assigned.
- RibE_mono_inact -> RibE_mono + DM_RibE_mono_ProtM_min_slack + DM_RibE_mono_ProtM_max_slack. RibE_DREC, no gene assigned.
- RibE_mono + DM_RibE_mono_ProtM_min_slack + 100000 DM_RibE_mono_ProtM_max_slack ->. DM_RibE_mono, no gene assigned.
- Fre_mono + H+ + NADH + Riboflavin C17H20N4O6 -> Fre_ribflv_cplx_2. FLVRx_Fre_A, no gene assigned.
- Fre_ribflv_cplx_2 -> Fre_rbflvrd_cplx_2. FLVRx_Fre_B, no gene assigned.
- Fre_rbflvrd_cplx_2 -> NAD+ + Reduced riboflavin + Fre_mono_inact. FLVRx_Fre_C, no gene assigned.
- Fre_mono_inact -> Fre_mono + DM_Fre_mono_ProtM_min_slack + DM_Fre_mono_ProtM_max_slack. Fre_DREC, no gene assigned.
- Fre_mono + DM_Fre_mono_ProtM_min_slack + 100000 DM_Fre_mono_ProtM_max_slack ->. DM_Fre_mono, no gene assigned.
- Fre_mono + FAD + H+ + NADH -> Fre_fad_cplx. FADRx_Fre_A, no gene assigned.
- Fre_fad_cplx -> Fre_fadh2_cplx. FADRx_Fre_B, no gene assigned.
- Fre_fadh2_cplx -> FADH2 + NAD+ + Fre_mono_inact. FADRx_Fre_C, no gene assigned.
- Fre_mono + FADH2 + 2 fe3 -> Fre_fe3_cplx. FE3Ri_Fre_A, no gene assigned.
- Fre_fe3_cplx -> Fre_fe2_cplx. FE3Ri_Fre_B, no gene assigned.
- Fre_fe2_cplx -> FAD + 2 fe2 + 2 H+ + Fre_mono_inact. FE3Ri_Fre_C, no gene assigned.
- IscA_tetra + 2 fe2 + H+ + NADPH + Oxidized thioredoxin -> IscA_tetra_Fe(2) + NADP+ + Reduced thioredoxin. IscA-Fe_FORM, no gene assigned.
- IscA_tetra_Fe(2) + 2 IscU_mono_S-SH -> IscA_tetra + IscU_dim_2Fe(2)-2S. [2Fe-2S]_FORM, no gene assigned.
- 2 IscU_dim_2Fe(2)-2S -> IscU_dim_[2Fe-2S]2 + 2 IscU_mono. [2Fe-2S]_TRANSF, no gene assigned.
- 5fthf + GidA_mono + IscS_dim_S-SH + TrmC_mono + TrmE_dim + TrmU_mono + YccK_mono + YheLMN_cplx + YhhP_mono + amet + ATP C10H12N5O13P3 + b3757_v1_tRNA_1 + FAD + FADH2 + gly + GTP C10H12N5O14P3 + H2O + mg2 + Reduced thioredoxin <-> b3757_v1_tRNA_1_TrmU_mono-YhhP_mono-YheLMN_cplx-YccK_mono-TrmE_dim-GidA_mono-TrmC_mono_cplx. b3757_v1_tRNA_34_MODIF_1, no gene assigned.
- b3757_v1_tRNA_1_TrmU_mono-YhhP_mono-YheLMN_cplx-YccK_mono-TrmE_dim-GidA_mono-TrmC_mono_cplx -> GidA_mono_inact + IscS_dim_S-H + TrmC_mono_inact + TrmE_dim_inact + TrmU_mono_inact + YccK_mono_inact + YheLMN_cplx_inact + YhhP_mono_inact + S-Adenosyl-L-homocysteine + AMP C10H12N5O7P + b3757_v1_tRNA_2 + FAD + FADH2 + GDP C10H12N5O11P2 + glx + 4 H+ + mg2 + Phosphate + Diphosphate + thf + Oxidized thioredoxin. b3757_v1_tRNA_34_MODIF_2, no gene assigned.
- YbbB_dim + b3757_v1_tRNA_2 + H2O + selnp <-> b3757_v1_tRNA_2_YbbB_dim_cplx. b3757_v1_tRNA_34_MODIF_3, no gene assigned.
- b3757_v1_tRNA_2_YbbB_dim_cplx -> YbbB_dim_inact + b3757_v1_tRNA_2_Se + H+ + h2s + Phosphate. b3757_v1_tRNA_34_MODIF_4, no gene assigned.
- MeT_tRNA_pos_37_m2A + amet + b3757_v1_tRNA_2_Se <-> b3757_v1_tRNA_2_Se_MeT_tRNA_pos_37_m2A_cplx. b3757_v1_tRNA_37_MODIF_1_Se, no gene assigned.
- b3757_v1_tRNA_2_Se_MeT_tRNA_pos_37_m2A_cplx -> MeT_tRNA_pos_37_m2A_inact + S-Adenosyl-L-homocysteine + b3757_v1_tRNA_3_Se + H+. b3757_v1_tRNA_37_MODIF_2_Se, no gene assigned.
- TrmA_mono + amet + b3757_v1_tRNA_3_Se <-> b3757_v1_tRNA_3_Se_TrmA_mono_cplx. b3757_v1_tRNA_54_MODIF_1_Se, no gene assigned.
- b3757_v1_tRNA_3_Se_TrmA_mono_cplx -> TrmA_mono_inact + S-Adenosyl-L-homocysteine + b3757_v1_tRNA_4_Se + H+. b3757_v1_tRNA_54_MODIF_2_Se, no gene assigned.
- TruB_mono + b3757_v1_tRNA_4_Se <-> b3757_v1_tRNA_4_Se_TruB_mono_cplx. b3757_v1_tRNA_55_MODIF_1_Se, no gene assigned.
- b3757_v1_tRNA_4_Se_TruB_mono_cplx -> TruB_mono_inact + gltU_tRNA_Se. b3757_v1_tRNA_55_MODIF_2_Se, no gene assigned.
- MeT_tRNA_pos_37_m2A + amet + b3757_v1_tRNA_2 <-> b3757_v1_tRNA_2_MeT_tRNA_pos_37_m2A_cplx. b3757_v1_tRNA_37_MODIF_1, no gene assigned.
- b3757_v1_tRNA_2_MeT_tRNA_pos_37_m2A_cplx -> MeT_tRNA_pos_37_m2A_inact + S-Adenosyl-L-homocysteine + b3757_v1_tRNA_3 + H+. b3757_v1_tRNA_37_MODIF_2, no gene assigned.
- TrmA_mono + amet + b3757_v1_tRNA_3 <-> b3757_v1_tRNA_3_TrmA_mono_cplx. b3757_v1_tRNA_54_MODIF_1, no gene assigned.
- b3757_v1_tRNA_3_TrmA_mono_cplx -> TrmA_mono_inact + S-Adenosyl-L-homocysteine + b3757_v1_tRNA_4 + H+. b3757_v1_tRNA_54_MODIF_2, no gene assigned.
- TruB_mono + b3757_v1_tRNA_4 <-> b3757_v1_tRNA_4_TruB_mono_cplx. b3757_v1_tRNA_55_MODIF_1, no gene assigned.
- b3757_v1_tRNA_4_TruB_mono_cplx -> TruB_mono_inact + gltU_tRNA. b3757_v1_tRNA_55_MODIF_2, no gene assigned.
- AceB_mono + Acetyl-CoA + glx + H2O -> AceB_glx_cplx. MALS_AceB_A, no gene assigned.
- AceB_glx_cplx -> AceB_mal-L_cplx. MALS_AceB_B, no gene assigned.
- AceB_mal-L_cplx -> CoA + H+ + mal-L + AceB_mono_inact. MALS_AceB_C, no gene assigned.
- AceB_mono_inact -> AceB_mono + DM_AceB_mono_ProtM_min_slack + DM_AceB_mono_ProtM_max_slack. AceB_DREC, no gene assigned.
- AceB_mono + DM_AceB_mono_ProtM_min_slack + 100000 DM_AceB_mono_ProtM_max_slack ->. DM_AceB_mono, no gene assigned.
- MaeB_mono + NADP+ + mal-L -> MaeB_mal-L_cplx. ME2_MaeB_A, no gene assigned.
- MaeB_mal-L_cplx -> MaeB_pyr_cplx. ME2_MaeB_B, no gene assigned.
- MaeB_pyr_cplx -> NADPH + CO2 + pyr + MaeB_mono_inact. ME2_MaeB_C, no gene assigned.
- MaeB_mono_inact -> MaeB_mono + DM_MaeB_mono_ProtM_min_slack + DM_MaeB_mono_ProtM_max_slack. MaeB_DREC, no gene assigned.
- MaeB_mono + DM_MaeB_mono_ProtM_min_slack + 100000 DM_MaeB_mono_ProtM_max_slack ->. DM_MaeB_mono, no gene assigned.
- Dld_mono + H+ + NADH + pyr -> Dld_pyr_cplx_R. LDH_D_Dld_E, no gene assigned.
- Dld_pyr_cplx_R -> Dld_lac-D_cplx_R. LDH_D_Dld_F, no gene assigned.
- Dld_lac-D_cplx_R -> NAD+ + lac-D + Dld_mono_inact. LDH_D_Dld_G, no gene assigned.
- Dld_mono_inact -> Dld_mono + DM_Dld_mono_ProtM_min_slack + DM_Dld_mono_ProtM_max_slack. Dld_DREC, no gene assigned.
- Dld_mono + DM_Dld_mono_ProtM_min_slack + 100000 DM_Dld_mono_ProtM_max_slack ->. DM_Dld_mono, no gene assigned.
- Dld_mono + NAD+ + lac-D -> Dld_lac-D_cplx. LDH_D_Dld_A, no gene assigned.
- Dld_lac-D_cplx -> Dld_pyr_cplx. LDH_D_Dld_B, no gene assigned.
- Dld_pyr_cplx -> H+ + NADH + pyr + Dld_mono_inact. LDH_D_Dld_C, no gene assigned.
- LdhA_mono + H+ + NADH + pyr -> LdhA_pyr_cplx_R. LDH_D_LdhA_E, no gene assigned.
- LdhA_pyr_cplx_R -> LdhA_lac-D_cplx_R. LDH_D_LdhA_F, no gene assigned.
- LdhA_lac-D_cplx_R -> NAD+ + lac-D + LdhA_mono_inact. LDH_D_LdhA_G, no gene assigned.
- LdhA_mono_inact -> LdhA_mono + DM_LdhA_mono_ProtM_min_slack + DM_LdhA_mono_ProtM_max_slack. LdhA_DREC, no gene assigned.
- LdhA_mono + DM_LdhA_mono_ProtM_min_slack + 100000 DM_LdhA_mono_ProtM_max_slack ->. DM_LdhA_mono, no gene assigned.
- LdhA_mono + NAD+ + lac-D -> LdhA_lac-D_cplx. LDH_D_LdhA_A, no gene assigned.
- LdhA_lac-D_cplx -> LdhA_pyr_cplx. LDH_D_LdhA_B, no gene assigned.
- LdhA_pyr_cplx -> H+ + NADH + pyr + LdhA_mono_inact. LDH_D_LdhA_C, no gene assigned.
- CoA + pyr + PflA_PflB_cplx -> PflA_PflB_pyr_cplx. PFL_PflA_PflB_A, no gene assigned.
- PflA_PflB_pyr_cplx -> PflA_PflB_accoa_cplx. PFL_PflA_PflB_B, no gene assigned.
- PflA_PflB_accoa_cplx -> Acetyl-CoA + for + PflA_PflB_cplx_inact. PFL_PflA_PflB_C, no gene assigned.
- PflA_PflB_cplx_inact -> PflA_PflB_cplx + DM_PflA_PflB_cplx_ProtM_min_slack + DM_PflA_PflB_cplx_ProtM_max_slack. PflA_PflB_DREC, no gene assigned.
- PflA_PflB_cplx + DM_PflA_PflB_cplx_ProtM_min_slack + 100000 DM_PflA_PflB_cplx_ProtM_max_slack ->. DM_PflA_PflB_cplx, no gene assigned.
- CoA + 2-Oxobutanoate + PflA_PflB_cplx -> PflA_PflB_2obut_cplx. OBTFL_PflA_PflB_A, no gene assigned.
- PflA_PflB_2obut_cplx -> PflA_PflB_ppcoa_cplx. OBTFL_PflA_PflB_B, no gene assigned.
- PflA_PflB_ppcoa_cplx -> for + Propanoyl-CoA + PflA_PflB_cplx_inact. OBTFL_PflA_PflB_C, no gene assigned.
- GlmU_mono + Acetyl-CoA + D-Glucosamine 1-phosphate -> GlmU_gam1p_cplx. G1PACT_GlmU_A, no gene assigned.
- GlmU_gam1p_cplx -> GlmU_acgam1p_cplx. G1PACT_GlmU_B, no gene assigned.
- GlmU_acgam1p_cplx -> CoA + H+ + N-Acetyl-D-glucosamine 1-phosphate + GlmU_mono_inact. G1PACT_GlmU_C, no gene assigned.
- GlmU_mono_inact -> GlmU_mono + DM_GlmU_mono_ProtM_min_slack + DM_GlmU_mono_ProtM_max_slack. GlmU_DREC, no gene assigned.
- GlmU_mono + DM_GlmU_mono_ProtM_min_slack + 100000 DM_GlmU_mono_ProtM_max_slack ->. DM_GlmU_mono, no gene assigned.
- GlmU_mono + H+ + UTP C9H11N2O15P3 + N-Acetyl-D-glucosamine 1-phosphate -> GlmU_acgam1p_cplx_2. UAGDP_GlmU_A, no gene assigned.
- GlmU_acgam1p_cplx_2 -> GlmU_uacgam_cplx. UAGDP_GlmU_B, no gene assigned.
- GlmU_uacgam_cplx -> Diphosphate + UDP-N-acetyl-D-glucosamine + GlmU_mono_inact. UAGDP_GlmU_C, no gene assigned.
- Rfe_mono + UDP-N-acetyl-D-glucosamine + Undecaprenyl phosphate -> Rfe_udcpp_cplx. ACGAMT_Rfe_A, no gene assigned.
- Rfe_udcpp_cplx -> Rfe_unaga_cplx. ACGAMT_Rfe_B, no gene assigned.
- Rfe_unaga_cplx -> UMP C9H11N2O9P + Undecaprenyl diphospho N-acetyl-glucosamine + Rfe_mono_inact. ACGAMT_Rfe_C, no gene assigned.
- Rfe_mono_inact -> Rfe_mono + DM_Rfe_mono_ProtM_min_slack + DM_Rfe_mono_ProtM_max_slack. Rfe_DREC, no gene assigned.
- Rfe_mono + DM_Rfe_mono_ProtM_min_slack + 100000 DM_Rfe_mono_ProtM_max_slack ->. DM_Rfe_mono, no gene assigned.
- YjjG_mono + H2O + UMP C9H11N2O9P -> YjjG_ump_cplx. NTD2_YjjG_A, no gene assigned.
- YjjG_ump_cplx -> YjjG_uri_cplx. NTD2_YjjG_B, no gene assigned.
- YjjG_uri_cplx -> Phosphate + uri + YjjG_mono_inact. NTD2_YjjG_C, no gene assigned.
- YjjG_mono_inact -> YjjG_mono + DM_YjjG_mono_ProtM_min_slack + DM_YjjG_mono_ProtM_max_slack. YjjG_DREC, no gene assigned.
- YjjG_mono + DM_YjjG_mono_ProtM_min_slack + 100000 DM_YjjG_mono_ProtM_max_slack ->. DM_YjjG_mono, no gene assigned.
- YjjG_mono + H2O + DUMP C9H11N2O8P -> YjjG_dump_cplx. NTD1_YjjG_A, no gene assigned.
- YjjG_dump_cplx -> YjjG_duri_cplx. NTD1_YjjG_B, no gene assigned.
- YjjG_duri_cplx -> Phosphate + duri + YjjG_mono_inact. NTD1_YjjG_C, no gene assigned.
- YjjG_mono + H2O + DTMP C10H13N2O8P -> YjjG_dtmp_cplx. NTD5_YjjG_A, no gene assigned.
- YjjG_dtmp_cplx -> YjjG_thymd_cplx. NTD5_YjjG_B, no gene assigned.
- YjjG_thymd_cplx -> Phosphate + thymd + YjjG_mono_inact. NTD5_YjjG_C, no gene assigned.
- Udp_mono + Phosphate + uri -> Udp_uri_cplx. PYNP2r_Udp_A, no gene assigned.
- Udp_uri_cplx -> Udp_r1p_cplx. PYNP2r_Udp_B, no gene assigned.
- Udp_r1p_cplx -> r1p + ura + Udp_mono_inact. PYNP2r_Udp_C, no gene assigned.
- Udp_mono_inact -> Udp_mono + DM_Udp_mono_ProtM_min_slack + DM_Udp_mono_ProtM_max_slack. Udp_DREC, no gene assigned.
- Udp_mono + DM_Udp_mono_ProtM_min_slack + 100000 DM_Udp_mono_ProtM_max_slack ->. DM_Udp_mono, no gene assigned.
- Udp_mono + r1p + ura -> Udp_r1p_cplx_R. PYNP2r_Udp_E, no gene assigned.
- Udp_r1p_cplx_R -> Udp_uri_cplx_R. PYNP2r_Udp_F, no gene assigned.
- Udp_uri_cplx_R -> Phosphate + uri + Udp_mono_inact. PYNP2r_Udp_G, no gene assigned.
- RihB_mono + H2O + uri -> RihB_uri_cplx. URIH_RihB_A, no gene assigned.
- RihB_uri_cplx -> RihB_ura_cplx. URIH_RihB_B, no gene assigned.
- RihB_ura_cplx -> rib-D + ura + RihB_mono_inact. URIH_RihB_C, no gene assigned.
- RihB_mono_inact -> RihB_mono + DM_RihB_mono_ProtM_min_slack + DM_RihB_mono_ProtM_max_slack. RihB_DREC, no gene assigned.
- RihB_mono + DM_RihB_mono_ProtM_min_slack + 100000 DM_RihB_mono_ProtM_max_slack ->. DM_RihB_mono, no gene assigned.
- RihB_mono + H2O + cytd -> RihB_cytd_cplx. CYTDH_RihB_A, no gene assigned.
- RihB_cytd_cplx -> RihB_csn_cplx. CYTDH_RihB_B, no gene assigned.
- RihB_csn_cplx -> csn + rib-D + RihB_mono_inact. CYTDH_RihB_C, no gene assigned.
- CodA_mono + H+ + H2O + csn -> CodA_csn_cplx. CSND_CodA_A, no gene assigned.
- CodA_csn_cplx -> CodA_ura_cplx. CSND_CodA_B, no gene assigned.
- CodA_ura_cplx -> Ammonium + ura + CodA_mono_inact. CSND_CodA_C, no gene assigned.
- CodA_mono_inact -> CodA_mono + DM_CodA_mono_ProtM_min_slack + DM_CodA_mono_ProtM_max_slack. CodA_DREC, no gene assigned.
- CodA_mono + DM_CodA_mono_ProtM_min_slack + 100000 DM_CodA_mono_ProtM_max_slack ->. DM_CodA_mono, no gene assigned.
- Upp_mono + prpp + ura -> Upp_ura_cplx. UPPRT_Upp_A, no gene assigned.
- Upp_ura_cplx -> Upp_ump_cplx. UPPRT_Upp_B, no gene assigned.
- Upp_ump_cplx -> Diphosphate + UMP C9H11N2O9P + Upp_mono_inact. UPPRT_Upp_C, no gene assigned.
- Upp_mono_inact -> Upp_mono + DM_Upp_mono_ProtM_min_slack + DM_Upp_mono_ProtM_max_slack. Upp_DREC, no gene assigned.
- Upp_mono + DM_Upp_mono_ProtM_min_slack + 100000 DM_Upp_mono_ProtM_max_slack ->. DM_Upp_mono, no gene assigned.
- Cmk_mono + ATP C10H12N5O13P3 + UMP C9H11N2O9P -> Cmk_ump_cplx. UMPK_Cmk_A, no gene assigned.
- Cmk_ump_cplx -> Cmk_udp_cplx. UMPK_Cmk_B, no gene assigned.
- Cmk_udp_cplx -> ADP C10H12N5O10P2 + UDP C9H11N2O12P2 + Cmk_mono_inact. UMPK_Cmk_C, no gene assigned.
- Adk_mono + ATP C10H12N5O13P3 + UDP C9H11N2O12P2 -> Adk_udp_cplx. NDPK2_Adk_A, no gene assigned.
- Adk_udp_cplx -> Adk_utp_cplx. NDPK2_Adk_B, no gene assigned.
- Adk_utp_cplx -> ADP C10H12N5O10P2 + UTP C9H11N2O15P3 + Adk_mono_inact. NDPK2_Adk_C, no gene assigned.
- 532 ATP C10H12N5O13P3 + 661 CTP C9H12N3O14P3 + 665 GTP C10H12N5O14P3 + 3 H2O + transcr_elo_TU-8421_cplx + 553 UTP C9H11N2O15P3 -> GreA_mono_inact + GreB_mono_inact + Mfd_mono_inact + NusA_mono_inact + NusG_mono_inact + Rho_hexa_inact + RpoZ_mono_inact + TU-8421_DNA_neu + 3 ADP C10H12N5O10P2 + b4041_mRNA + 3 H+ + hRNAP_inact + 3 Phosphate + 2408 Diphosphate. tscr_elo_term_TU-8421_rho_dep, no gene assigned.
- TU-8421_DNA_neu -> TU-8421_DNA_act. TU-8421_DNA_act_bind, no gene assigned.
- RNAP_24 + TU-8421_DNA_act + 2 ATP C10H12N5O13P3 + 6 CTP C9H12N3O14P3 + 5 GTP C10H12N5O14P3 + 3 UTP C9H11N2O15P3 -> RpoE_mono_inact + 15 Diphosphate + transcr_ini_TU-8421_cplx. tscr_ini_TU-8421, no gene assigned.
- RNAP_24 + TU00512_DNA_act + 4 ATP C10H12N5O13P3 + 3 CTP C9H12N3O14P3 + 6 GTP C10H12N5O14P3 + 3 UTP C9H11N2O15P3 <-> RpoE_mono_inact + 15 Diphosphate + transcr_ini_TU00512_cplx. tscr_ini_TU00512_stab, no gene assigned.
- RpoE_mono_inact -> RpoE_mono + RpoE_mono_Prot_min_slack + RpoE_mono_Prot_max_slack. RpoE_mono_RECYCL, no gene assigned.
- RpoE_mono + hRNAP <-> RNAP_24. RNAP24_FORM, no gene assigned.
- RNAP_24 + TU-8392_DNA_act + 7 ATP C10H12N5O13P3 + 4 GTP C10H12N5O14P3 + 5 UTP C9H11N2O15P3 -> RpoE_mono_inact + 15 Diphosphate + transcr_ini_TU-8392_cplx. tscr_ini_TU-8392, no gene assigned.
- RNAP_24 + TU-8397_DNA_act + 5 ATP C10H12N5O13P3 + 4 CTP C9H12N3O14P3 + 3 GTP C10H12N5O14P3 + 4 UTP C9H11N2O15P3 -> RpoE_mono_inact + 15 Diphosphate + transcr_ini_TU-8397_cplx. tscr_ini_TU-8397, no gene assigned.
- RNAP_24 + TU-8398_DNA_act + 6 ATP C10H12N5O13P3 + 3 CTP C9H12N3O14P3 + 3 GTP C10H12N5O14P3 + 4 UTP C9H11N2O15P3 -> RpoE_mono_inact + 15 Diphosphate + transcr_ini_TU-8398_cplx. tscr_ini_TU-8398, no gene assigned.
- RNAP_24 + TU-8427_DNA_act + 6 ATP C10H12N5O13P3 + 4 CTP C9H12N3O14P3 + 3 GTP C10H12N5O14P3 + 3 UTP C9H11N2O15P3 -> RpoE_mono_inact + 15 Diphosphate + transcr_ini_TU-8427_cplx. tscr_ini_TU-8427, no gene assigned.
- GreA_mono + GreB_mono + Mfd_mono + NusA_mono + NusG_mono + Rho_hexa + RpoZ_mono + transcr_ini_TU-8427_cplx <-> transcr_elo_TU-8427_cplx. tscr_elo_TU-8427_ini_rho_dep, no gene assigned.
- 279 ATP C10H12N5O13P3 + 336 CTP C9H12N3O14P3 + 407 GTP C10H12N5O14P3 + 3 H2O + transcr_elo_TU-8427_cplx + 338 UTP C9H11N2O15P3 -> GreA_mono_inact + GreB_mono_inact + Mfd_mono_inact + NusA_mono_inact + NusG_mono_inact + Rho_hexa_inact + RpoZ_mono_inact + TU-8427_DNA_neu + TU-8427_mRNA + 3 ADP C10H12N5O10P2 + 3 H+ + hRNAP_inact + 3 Phosphate + 1357 Diphosphate. tscr_elo_term_TU-8427_rho_dep, no gene assigned.
- TU-8427_DNA_neu -> TU-8427_DNA_act. TU-8427_DNA_act_bind, no gene assigned.
- RNase_III_dim + TU-8427_mRNA <-> TU-8427_mRNA_cleav_cplx. TU-8427_cleavage_cplx, no gene assigned.
- TU-8427_mRNA_cleav_cplx + H2O -> RNase_III_dim_inact + b1465_v1_mRNA + b1466_v1_mRNA + H+. TU-8427_cleavage, no gene assigned.
- RNase_III_dim_inact -> RNase_III_dim + RNase_III_dim_Prot_min_slack + RNase_III_dim_Prot_max_slack. RNase_III_dim_RECYCL, no gene assigned.
- 2 Rnc_mono <-> RNase_III_dim. RNase_III_DIM, no gene assigned.
- RNase_III_dim + TU-8392_mRNA <-> TU-8392_mRNA_cleav_cplx. TU-8392_cleavage_cplx, no gene assigned.
- TU-8392_mRNA_cleav_cplx + 97 H2O -> RNase_III_dim_inact + 29 AMP C10H12N5O7P + b2891_v1_mRNA + b2892_mRNA + b2893_v1_mRNA + 24 CMP C9H12N3O8P + 16 GMP C10H12N5O8P + 97 H+ + 26 UMP C9H11N2O9P. TU-8392_cleavage, no gene assigned.
- b2891_v1_mRNA -> b2891_mRNA_1. b2891_v1_mRNA_CONV, no gene assigned.
- b2891_mRNA_1 + 10 fmet_tRNA_met + 10 H2O + 10 rib_30_ini + 10 rib_50 -> 10 IF1_inact + 10 IF2-GDP + 10 IF3_inact + 10 H+ + 10 Phosphate + rib_ini_b2891_10. tl_ini_b2891_10_rib, no gene assigned.
- 3640 EF-G.GTP + 200 EF-Tu.GTP.ala1-tRNA + 90 EF-Tu.GTP.ala2-tRNA + 240 EF-Tu.GTP.arg1-tRNA + 10 EF-Tu.GTP.argW-tRNA + 130 EF-Tu.GTP.asn1-tRNA + 320 EF-Tu.GTP.asp1-tRNA + 20 EF-Tu.GTP.cysT-tRNA + 170 EF-Tu.GTP.gln1-tRNA + 20 EF-Tu.GTP.gln2-tRNA + 400 EF-Tu.GTP.glu1-tRNA + 190 EF-Tu.GTP.gly1-tRNA + 60 EF-Tu.GTP.glyU-tRNA + 50 EF-Tu.GTP.hisR-tRNA + 190 EF-Tu.GTP.ile1-tRNA + 170 EF-Tu.GTP.leu1-tRNA + 10 EF-Tu.GTP.leu2-tRNA + 110 EF-Tu.GTP.leuU-tRNA + 10 EF-Tu.GTP.leuZ-tRNA + 200 EF-Tu.GTP.lys1-tRNA + 80 EF-Tu.GTP.met1-tRNA + 90 EF-Tu.GTP.phe1-tRNA + 60 EF-Tu.GTP.pro1-tRNA + 10 EF-Tu.GTP.proL-tRNA + 110 EF-Tu.GTP.ser1-tRNA + 50 EF-Tu.GTP.ser2-tRNA + 30 EF-Tu.GTP.ser3-tRNA + 70 EF-Tu.GTP.serV-tRNA + 90 EF-Tu.GTP.thr1-tRNA + 10 EF-Tu.GTP.thr2-tRNA + 60 EF-Tu.GTP.thr3-tRNA + 10 EF-Tu.GTP.thrU-tRNA + 50 EF-Tu.GTP.trpT-tRNA + 110 EF-Tu.GTP.tyr1-tRNA + 100 EF-Tu.GTP.val1-tRNA + 30 EF-Tu.GTP.val2-tRNA + 90 EF-Tu.GTP.val3-tRNA + 18200 mg2 + rib_ini_b2891_10 -> rib_70_elo1_b2891_10_cplx. tl_elo_b2891_10_rib1, no gene assigned.
- 3630 H2O + rib_70_elo1_b2891_10_cplx -> 3630 EF-G.GDP + 3630 EF-Tu.GDP + 200 ala1_tRNA + 90 ala2_tRNA + 240 arg1_tRNA + 10 argW_tRNA + 130 asn1_tRNA + 320 asp1_tRNA + 20 cysT_tRNA + 10 fmet_tRNA + 170 gln1_tRNA + 20 gln2_tRNA + 400 glu1_tRNA + 190 gly1_tRNA + 60 glyU_tRNA + 7260 H+ + 50 hisR_tRNA + 190 ile1_tRNA + 170 leu1_tRNA + 10 leu2_tRNA + 110 leuU_tRNA + 200 lys1_tRNA + 80 met1_tRNA + 18200 mg2 + 90 phe1_tRNA + 7260 Phosphate + 60 pro1_tRNA + 10 proL_tRNA + rib_70_elo2_b2891_10_cplx + 110 ser1_tRNA + 50 ser2_tRNA + 30 ser3_tRNA + 70 serV_tRNA + 90 thr1_tRNA + 10 thr2_tRNA + 60 thr3_tRNA + 10 thrU_tRNA + 50 trpT_tRNA + 110 tyr1_tRNA + 100 val1_tRNA + 30 val2_tRNA + 90 val3_tRNA. tl_elo_b2891_10_rib2, no gene assigned.
- b3757_RNA + 2 mg2 <-> b3757_tRNA_Mg2. b3757_tRNA_Mg_BIND, no gene assigned.
- TruD_mono + b3757_tRNA_Mg2 <-> b3757_tRNA_Mg2_TruD_mono_cplx. b3757_tRNA_13_MODIF_1, no gene assigned.
- b3757_tRNA_Mg2_TruD_mono_cplx -> TruD_mono_inact + b3757_tRNA_1. b3757_tRNA_13_MODIF_2, no gene assigned.
- b3757_v1_RNA + 2 mg2 <-> b3757_v1_tRNA_Mg2. b3757_v1_tRNA_Mg_BIND, no gene assigned.
- TruD_mono + b3757_v1_tRNA_Mg2 <-> b3757_v1_tRNA_Mg2_TruD_mono_cplx. b3757_v1_tRNA_13_MODIF_1, no gene assigned.
- b3757_v1_tRNA_Mg2_TruD_mono_cplx -> TruD_mono_inact + b3757_v1_tRNA_1. b3757_v1_tRNA_13_MODIF_2, no gene assigned.
- IscS_dim_S-SH + ThiI_mono + ATP C10H12N5O13P3 + b3760_tRNA_9 + mg2 + Reduced thioredoxin <-> b3760_tRNA_9_ThiI_mono_cplx. b3760_tRNA_8_MODIF_1, no gene assigned.
- b3760_tRNA_9_ThiI_mono_cplx -> IscS_dim_S-H + ThiI_mono_inact + AMP C10H12N5O7P + aspT_tRNA + H+ + mg2 + Diphosphate + Oxidized thioredoxin. b3760_tRNA_8_MODIF_2, no gene assigned.
- aspT_tRNA + 0.1 asp1_tRNA_min_slack + 100000 asp1_tRNA_max_slack + 0.1 asp1_tRNA_min_slack + 100000 asp1_tRNA_max_slack -> asp1_tRNA. aspT_to_asp1, no gene assigned.
- b3760_RNA + 2 mg2 <-> b3760_tRNA_Mg2. b3760_tRNA_Mg_BIND, no gene assigned.
- Dus_gen + b3760_tRNA_Mg2 + H+ + NADPH <-> b3760_tRNA_Mg2_Dus_gen_cplx. b3760_tRNA_16_MODIF_1, no gene assigned.
- b3760_tRNA_Mg2_Dus_gen_cplx -> Dus_gen_inact + b3760_tRNA_1 + NADP+. b3760_tRNA_16_MODIF_2, no gene assigned.
- Dus_gen + b3760_tRNA_1 + H+ + NADPH <-> b3760_tRNA_1_Dus_gen_cplx. b3760_tRNA_20_MODIF_1, no gene assigned.
- b3760_tRNA_1_Dus_gen_cplx -> Dus_gen_inact + b3760_tRNA_2 + NADP+. b3760_tRNA_20_MODIF_2, no gene assigned.
- Dus_gen + b3760_tRNA_2 + H+ + NADPH <-> b3760_tRNA_2_Dus_gen_cplx. b3760_tRNA_20A_MODIF_1, no gene assigned.
- b3760_tRNA_2_Dus_gen_cplx -> Dus_gen_inact + b3760_tRNA_3 + NADP+. b3760_tRNA_20A_MODIF_2, no gene assigned.
- IscS_dim_S-SH + ThiI_mono + ATP C10H12N5O13P3 + b3761_tRNA_8 + mg2 + Reduced thioredoxin <-> b3761_tRNA_8_ThiI_mono_cplx. b3761_tRNA_8_MODIF_1, no gene assigned.
- b3761_tRNA_8_ThiI_mono_cplx + 0.1 trpT_tRNA_min_slack + 100000 trpT_tRNA_max_slack -> IscS_dim_S-H + ThiI_mono_inact + AMP C10H12N5O7P + H+ + mg2 + Diphosphate + Oxidized thioredoxin + trpT_tRNA. b3761_tRNA_8_MODIF_2, no gene assigned.
- b3761_RNA + 2 mg2 <-> b3761_tRNA_Mg2. b3761_tRNA_Mg_BIND, no gene assigned.
- Dus_gen + b3761_tRNA_Mg2 + H+ + NADPH <-> b3761_tRNA_Mg2_Dus_gen_cplx. b3761_tRNA_16_MODIF_1, no gene assigned.